Organism: Saccharomyces cerevisiae
Category: Metabolite Pathway / Metabolic

## Description
The biosynthesis of cardiolipin (CL) begins in the endoplasmic reticulum. Glycerone phosphate interacts with an NADPH resulting in the release of NADP and glycerol 3-phosphate. Glycerol 3-phosphate reacts with glycerol-3-phosphate O-acyltransferase resulting in the release of 1-acyl-sn-glycerol 3-phosphate (lysophosphatidic acid or LysoPA). The resulting compound reacts with an acyl-CoA via lysophosphatidate acyltransferase, resulting in the release of a phosphatidic acid (PA or 1,2-diacyl-sn-glycerol 3-phosphate). Phosphatidic acid is transported to the mitochondrial outer membrane. Once in, it gets transported into the mitochondrial inner membrane. The phosphatidic acid reacts with cytidine triphosphate through a phosphatidate cytidyltransferase resulting in the release of a CDP-diacylglycerol (CDP-DG). The resulting compound reacts with a glycerol 3-phosphate through a CDP-diacylglycerol-glycerol-3-phosphate 3-phosphatidyltransferase resulting in the release of cytidine monophosphate and phosphatidylglycerophosphate (PGP). PGP reacts with phosphatidylglycerophosphatase GEP4 resulting in the release of phosphatidylglycerol (PG). PG reacts with a CDP-DG through a cardiolipin synthase resulting in the release of CL and cytidine monophosphate. Cardiolipin remodelling begins with the removal of an acyl chain to form 1-monolysocardiolipin (1-MLCL) via the lipase Cld1p. This is followed by the enzyme Taz1p transferring an acyl chain from a phospholipid (e.g. phosphatidylcholine) to reform cardiolipin.

## Proteins
Glycerol-3-phosphate O-acyltransferase 2 (GPT2, P36148); Glycerol-3-phosphate O-acyltransferase 1 (SCT1, P32784); acyl-CoA:lyso-phospholipid acyltransferase (ALE1, Q08548); Probable 1-acyl-sn-glycerol-3-phosphate acyltransferase (SLC1, P33333); Lipase 4 (TGL4, P36165); Lysophosphatidic acid:oleoyl-CoA acyltransferase 1 (LOA1, Q06508); Lipase 5 (TGL5, Q12043); CDP-diacylglycerol--glycerol-3-phosphate 3-phosphatidyltransferase (PGS1, P25578); Phosphatidate cytidylyltransferase, mitochondrial (TAM41, P53230); Phosphatidylglycerophosphatase GEP4, mitochondrial (GEP4, P38812); Protein UPS1, mitochondrial (UPS1, Q05776); Mitochondrial distribution and morphology protein 34 (MDM34, P53083); Phosphatidate cytidylyltransferase (CDS1, P38221); Mitochondrial distribution and morphology protein 35 (MDM35, O60200); Maintenance of mitochondrial morphology protein 1 (MMM1, P41800); Mitochondrial distribution and morphology protein 10 (MDM10, P18409); Mitochondrial distribution and morphology protein 12 (MDM12, Q92328); Cardiolipin synthase (CMP-forming) (CRD1, Q07560); lipase Cldp1 (CENPK1137D_3078, N1P9W4); transacylase Taz1p (CENPK1137D_1833, N1NWI7)

## Metabolites
(2E)-Hexadecenoyl-CoA; 1-MLCL(0:0/16:0/16:0/16:0); 1-palmitoylglycerol 3-phosphate; 2-MLCL(16:0/16:0/16:0/0:0); CDP-DG(10:0/16:1(11Z)); CDP-DG(16:1(11Z)/18:1(11Z)); CL(10:0/16:1(11Z)/16:1(11Z)/18:1(11Z)); Coenzyme A; Cytidine monophosphate; Cytidine triphosphate; Glycerol 3-phosphate; Glycerone phosphate; Hydrogen Ion; NADP; NADPH; PA(10:0/16:1(11Z)); PG(16:0/16:0); PGP(16:0/16:0); Palmityl-CoA; Phosphate; Pyrophosphate; Water

## Reactions
1. Hydrogen Ion + Glycerone phosphate + NADPH => NADP + Glycerol 3-phosphate
2. (2E)-Hexadecenoyl-CoA + Glycerol 3-phosphate => Coenzyme A + 1-palmitoylglycerol 3-phosphate; enzyme: Glycerol-3-phosphate O-acyltransferase (GPT2, SCT1)
3. Palmityl-CoA + 1-palmitoylglycerol 3-phosphate => Coenzyme A + PA(10:0/16:1(11Z)); enzyme: oleoyl-CoA: lysophosphatidate acyltransferase (LOA1, ALE1, TGL4, SLC1, TGL5)
4. Transport: PA(10:0/16:1(11Z)) [Endoplasmic Reticulum] => PA(10:0/16:1(11Z)) [Mitochondrial Outer Membrane]; transporter: ERMES COMPLEX (MMM1, MDM12, MDM10, MDM34)
5. Transport: PA(10:0/16:1(11Z)) [Mitochondrial Outer Membrane] => PA(10:0/16:1(11Z)) [Inner Membrane]; transporter: Ups1/Mdm35p heterodimer (UPS1, MDM35)
6. PA(10:0/16:1(11Z)) + Cytidine triphosphate + Hydrogen Ion => Pyrophosphate + CDP-DG(10:0/16:1(11Z)); enzyme: Phosphatidate cytidylyltransferase (CDS1, TAM41); EC 2.7.7.41
7. CDP-DG(10:0/16:1(11Z)) + Glycerol 3-phosphate => Cytidine monophosphate + PGP(16:0/16:0) + Hydrogen Ion; enzyme: CDP-diacylglycerol--glycerol-3-phosphate 3-phosphatidyltransferase (PGS1); EC 2.7.8.5
8. Water + PGP(16:0/16:0) => PG(16:0/16:0) + Phosphate; enzyme: Phosphatidylglycerophosphatase GEP4, mitochondrial (GEP4); EC 3.1.3.27
9. PG(16:0/16:0) + CDP-DG(16:1(11Z)/18:1(11Z)) => Cytidine monophosphate + Hydrogen Ion + CL(10:0/16:1(11Z)/16:1(11Z)/18:1(11Z)); enzyme: Cardiolipin synthase (CMP-forming) (CRD1); EC 2.7.8.41
10. CL(10:0/16:1(11Z)/16:1(11Z)/18:1(11Z)) => CL(10:0/16:1(11Z)/16:1(11Z)/18:1(11Z)) (the change is not specified)
11. CL(10:0/16:1(11Z)/16:1(11Z)/18:1(11Z)) => 1-MLCL(0:0/16:0/16:0/16:0); enzyme: lipase Cldp1 (CENPK1137D_3078)
12. 1-MLCL(0:0/16:0/16:0/16:0) => 2-MLCL(16:0/16:0/16:0/0:0)
13. 2-MLCL(16:0/16:0/16:0/0:0) => 2-MLCL(16:0/16:0/16:0/0:0) (the change is not specified)
14. 2-MLCL(16:0/16:0/16:0/0:0) => CL(10:0/16:1(11Z)/16:1(11Z)/18:1(11Z)); enzyme: transacylase Taz1p (CENPK1137D_1833)

## References
PMID 8196651, PMID 7961476, PMID 15210723, PMID 7476212, PMID 8789261, PMID 9169874, PMID 11544256, PMID 8196765, PMID 24374639, PMID 7608137, PMID 1332308, PMID 8972579, PMID 8203164

Pathway: Cardiolipin Biosynthesis CL(10:0/16:1(11Z)/16:1(11Z)/18:1(11Z)) (SMP0004530, PW005328)